Ralstonia solanacearum (kerima01/FluxAnalysis_Ralstonia): diadenosine metabolism
Organism: Ralstonia solanacearum
3 reactions and 1 gene.

1. Ap5A_hydrolase, EC 3.6.1.61
   H2O + P1 P5 Bis 5 adenosyl pentaphosphate -> ATP + ADP + 2 proton H  (cytoplasm)
   Genes: RSc0681

2. Gp4G_hydrolase
   H2O + P1 P4 Bis 5 guanosyl tetraphosphate -> 2 GDP + 2 proton H  (cytoplasm)
   Genes: RSc0681

3. Ap4A hydrolase reversible
   H2O + P1 P4 Bis 5 adenosyl tetraphosphate -> 2 ADP + 2 proton H  (cytoplasm)
   Genes: RSc0681